One subsystem of filtered-Reactions.tbl (DriesClose/Validation-PaRMMoSaHN), a genome-scale metabolic model of an organism or community that the file does not name: 3 reactions and 3 genes.

- CO2 + H+ + Acetyl-CoA + 2 Reducedferredoxin <=> Pyruvate + CoA + 2 Oxidizedferredoxin in the cytosol. pyruvate ferredoxin oxidoreductase (EC 1.2.7.1, 1.2.7.2), encoded by BPNJPA_04440.
- Pyruvate + 2 H+ + CoA + FMN => CO2 + Acetyl-CoA + FMNH2 in the cytosol. PDH2 (EC 1.2.7.1, 1.2.7.2), encoded by BPNJPA_04440.
- CoA + 2-Oxobutyrate + 2 Oxidizedferredoxin => CO2 + H+ + Propionyl-CoA + 2 Reducedferredoxin in the cytosol. 2-oxobutanoate:ferredoxin 2-oxidoreductase (CoA-propionylating) (EC 1.2.7.1, 1.2.7.2), encoded by BPNJPA_01530 or BPNJPA_04975.

Genes: BPNJPA_04440, BPNJPA_01530, BPNJPA_04975

Subsystem: pyruvate fermentation to butanoate